REL (aakashsur/AG3C): Citric Acid Cycle
Organism: Escherichia coli str. K-12 substr. MG1655
13 reactions and 22 genes.

1. fumarate reductase (FRD3), EC 1.3.99.1
   2-Demethylmenaquinol 8 + Fumarate => Succinate + 2-Demethylmenaquinone 8  (cytosol)
   Genes: frdD [b4151] and frdA [b4154] and frdB [b4153] and frdC [b4152]

2. succinyl-CoA synthetase (ADP-forming) (SUCOAS), EC 6.2.1.5
   Succinate + ATP + CoA <=> Succinyl-CoA + Phosphate + ADP  (cytosol)
   Genes: sucC [b0728] and sucD [b0729]

3. fumarase (FUM), EC 4.2.1.2
   H2O + Fumarate <=> L-Malate  (cytosol)
   Genes: (fumA [b1612]) or (fumC [b1611]) or (fumB [b4122])

4. malate dehydrogenase (MDH), EC 1.1.1.299, 1.1.1.37
   L-Malate + NAD+ <=> Oxaloacetate + H+ + NADH  (cytosol)
   Genes: mdh [b3236]

5. citrate synthase (CS), EC 2.3.3.1, 2.3.3.16, 2.3.3.3
   H2O + Acetyl-CoA + Oxaloacetate => Citrate + H+ + CoA  (cytosol)
   Genes: gltA [b0720]

6. aconitase (half-reaction A, Citrate hydro-lyase) (ACONTa), EC 4.2.1.3
   Citrate <=> cis-Aconitate + H2O  (cytosol)
   Genes: (acnA [b1276]) or (acnB [b0118])

7. aconitase (half-reaction B, Isocitrate hydro-lyase) (ACONTb), EC 4.2.1.3
   H2O + cis-Aconitate <=> Isocitrate  (cytosol)
   Genes: (acnA [b1276]) or (acnB [b0118])

8. isocitrate dehydrogenase (NADP) (ICDHyr), EC 1.1.1.42
   NADP+ + Isocitrate <=> CO2 + NADPH + 2-Oxoglutarate  (cytosol)
   Genes: icd [b1136]

9. _2-Oxoglutarate dehydrogenase (AKGDH), EC 1.2.1.52, 1.2.4.2, 1.8.1.4
   NAD+ + 2-Oxoglutarate + CoA => Succinyl-CoA + CO2 + NADH  (cytosol)
   Genes: (sucB [b0727]) and (lpd [b0116]) and (sucA [b0726])

10. Citrate lyase (CITL), EC 4.1.3.6
   Citrate => Acetate + Oxaloacetate  (cytosol)
   Genes: (citF [b0615] and citE [b0616] and citD [b0617]) and (citX [b0614])

11. Malate dehydrogenase (ubiquinone 8 as acceptor) (MDH2)
   Ubiquinone-8 + L-Malate => Oxaloacetate + Ubiquinol-8  (cytosol)
   Genes: mqo [b2210]

12. Malate dehydrogenase (menaquinone 8 as acceptor) (MDH3)
   L-Malate + Menaquinone 8 => Menaquinol 8 + Oxaloacetate  (cytosol)
   Genes: mqo [b2210]

13. fumarate reductase (FRD2)
   Menaquinol 8 + Fumarate => Menaquinone 8 + Succinate  (cytosol)
   Genes: frdD [b4151] and frdA [b4154] and frdB [b4153] and frdC [b4152]